Pentose phosphate pathway in Enterococcus faecalis ATCC 6055
Subsystem of AGORA2 Enterococcus faecalis ATCC 6055, a genome-scale metabolic model of Enterococcus faecalis ATCC 6055, version 2.01. It holds 25 reactions and 32 genes.

1. 5-dehydro-D-gluconate reductase (5DGLCNR), EC 1.1.1.69
   5-Dehydro-D-gluconate + H+ + NADPH <=> D-gluconate + NADP+  (cytosol)
   Genes: WP_010707858.1

2. gluconokinase (GNK), EC 2.7.1.12
   ATP + D-gluconate => 6-Phospho-D-gluconate + ADP + H+  (cytosol)
   Genes: WOU_RS19140 or WOU_RS19140

3. 6-phosphogluconate dehydratase (EDD), EC 4.2.1.12
   6-Phospho-D-gluconate => 2-Dehydro-3-deoxy-D-gluconate 6-phosphate + H2O  (cytosol)

4. 2-dehydro-3-deoxy-phosphogluconate aldolase (EDA), EC 4.1.2.14
   2-Dehydro-3-deoxy-D-gluconate 6-phosphate => Glyceraldehyde 3-phosphate + Pyruvate  (cytosol)

5. 2-Deoxy-D-ribose-5-phosphate acetaldehyde-lyase (DRPAr), EC 4.1.2.4
   2-deoxy-D-ribose 5-phosphate(2-) <=> Acetaldehyde + Glyceraldehyde 3-phosphate  (cytosol)
   Genes: WOU_RS04815

6. Transketolase (TKT1), EC 2.2.1.1
   alpha-D-Ribose 5-phosphate + D-xylulose 5-phosphate(2-) <=> Glyceraldehyde 3-phosphate + Sedoheptulose 7-phosphate  (cytosol)
   Genes: 1169311.3.1381_42.peg

7. Transketolase (TKT2), EC 2.2.1.1
   D-Erythrose 4-phosphate + D-xylulose 5-phosphate(2-) <=> D-Fructose 6-phosphate + Glyceraldehyde 3-phosphate  (cytosol)
   Genes: 1169311.3.1381_42.peg

8. ATPSedoheptulose 7-phosphate 1-phosphotransferase (PFK_3), EC 2.7.1.11
   ATP + Sedoheptulose 7-phosphate => ADP + H+ + Sedoheptulose 1,7-bisphosphate  (cytosol)
   Genes: WOU_RS08925 or WOU_RS07290

9. Sedoheptulose 1,7-bisphosphate D-glyceraldehyde-3-phosphate-lyase (FBA3), EC 4.1.2.13
   Sedoheptulose 1,7-bisphosphate <=> Dihydroxyacetone phosphate + D-Erythrose 4-phosphate  (cytosol)
   Genes: WOU_RS09920

10. Phosphogluconate Dehydrogenase (GND), EC 1.1.1.351, 1.1.1.44
   6-Phospho-D-gluconate + NADP+ => CO2 + NADPH + D-ribulose 5-phosphate(2-)  (cytosol)
   Genes: 1169311.3.2780_18.peg or 1169311.3.910_18.peg

11. Ribulose 5-Phosphate 3-Epimerase (RPE), EC 5.1.3.1
   D-ribulose 5-phosphate(2-) <=> D-xylulose 5-phosphate(2-)  (cytosol)
   Genes: (WOU_RS18675 or WP_010707006.1) or (WP_002356893.1 or WOU_RS14085)

12. Ribose-5-Phosphate Isomerase (RPI), EC 5.3.1.6
   alpha-D-Ribose 5-phosphate <=> D-ribulose 5-phosphate(2-)  (cytosol)
   Genes: 1169311.3.194_39.peg

13. Deoxyribokinase (DRBK), EC 2.7.1.15
   ATP + 2-deoxy-D-ribose => 2-deoxy-D-ribose 5-phosphate(2-) + ADP + H+  (cytosol)
   Genes: WP_002355101.1 or WOU_RS17910 or WP_010828842.1

14. 2-Deoxy-D-Ribose 1-Phosphate 1, 5-Phosphomutase Ec:5.4.2.7 (r0570)
   2-Deoxy-D-ribose 1-phosphate <=> 2-deoxy-D-ribose 5-phosphate(2-)  (cytosol)
   Genes: WP_002387505.1 or WOU_RS04855

15. beta-D-Glucose-6-phosphateNADP+ 1-oxoreductase (G6PBDH), EC 1.1.1.49
   beta-D-glucose 6-phosphate + NADP+ <=> 6-phospho-D-glucono-1,5-lactone + H+ + NADPH  (cytosol)
   Genes: 1169311.3.866_46.peg

16. 6-Phosphogluconolactonase (PGL), EC 3.1.1.31
   6-phospho-D-glucono-1,5-lactone + H2O => 6-Phospho-D-gluconate + H+  (cytosol)
   Genes: 1169311.3.1664_32.peg

17. glucose 6-phosphate dehydrogenase (G6PDH2)
   D-Glucose 6-phosphate + NADP+ => 6-phospho-D-glucono-1,5-lactone + H+ + NADPH  (cytosol)
   Genes: 1169311.3.866_46.peg

18. Glucose dehydrogenase (ubiquinone-8 as acceptor) (GLCDe)
   D-glucose [extracellular space] + H2O [extracellular space] + Ubiquinone-8 [cytosol] => D-gluconate [extracellular space] + H+ [extracellular space] + Ubiquinol-8 [cytosol]

19. beta-D-Glucose:NAD+ 1-oxoreductase (GNOX), EC 1.1.1.47
   beta D-glucose + NAD+ <=> Gluconolactone + H+ + NADH  (cytosol)
   Genes: 1169311.3.114_16.peg

20. beta-D-Glucose:NADP+ 1-oxoreductase (GNOXy), EC 1.1.1.47
   beta D-glucose + NADP+ <=> Gluconolactone + H+ + NADPH  (cytosol)
   Genes: 1169311.3.114_16.peg

21. ATP:Sedoheptulose 1-Phosphotransferase (HMR_9800), EC 2.7.1.3
   Sedoheptulose + ATP <=> Sedoheptulose 1-phosphate + ADP + H+  (cytosol)
   Genes: WOU_RS04785

22. Phosphopentomutase (PPM), EC 5.4.2.-, 5.4.2.2, 5.4.2.7
   alpha-D-Ribose 1-phosphate <=> alpha-D-Ribose 5-phosphate  (cytosol)
   Genes: (WP_002387505.1 or WOU_RS04855) or (WP_010828628.1 or WOU_RS08355 or WP_010706988.1 or WOU_RS18860)

23. Phosphoribosylpyrophosphate Synthetase (PRPPS), EC 2.7.6.1
   ATP + alpha-D-Ribose 5-phosphate <=> AMP + H+ + 5-Phospho-alpha-D-ribose 1-diphosphate  (cytosol)
   Genes: WOU_RS13825 or WP_002381060.1 or WOU_RS18870

24. Ribokinase (RBK), EC 2.7.1.15
   ATP + D-ribose => ADP + H+ + alpha-D-Ribose 5-phosphate  (cytosol)
   Genes: WP_010828842.1 or WOU_RS17910 or WP_002355101.1

25. D-Ribulokinase (RBK_D), EC 2.7.1.47
   ATP + D-ribulose => ADP + H+ + D-ribulose 5-phosphate(2-)  (cytosol)
   Genes: WP_010707176.1 or WOU_RS16295